Pathway: Nucleotide metabolism - Acidovorax ebreus
KEGG pathway dia01232
Organism: Acidovorax ebreus (Prokaryotes > Bacteria > Betaproteobacteria > Diaphorobacter)
Derived from the reference map by orthology, which does not show that the pathway is active here.
Class: Pathway map

Deoxyribonucleotide biosynthesis, ADP/GDP/CDP/UDP => dATP/dGTP/dCTP/dUTP (module M00053, complete in this genome)
(1) ADP => dADP. dADP + Thioredoxin disulfide + H2O <=> Thioredoxin + ADP (R02017, EC 1.17.4.1). Catalysed by ribonucleoside-diphosphate reductase alpha chain: Dtpsy_0422, Dtpsy_2942; ribonucleoside-diphosphate reductase beta chain: Dtpsy_2943.
(2) dADP <=> dATP. ATP + dADP <=> ADP + dATP (R01137, EC 2.7.4.6). Catalysed by nucleoside-diphosphate kinase: Dtpsy_1086.
(3) New starting compound: GDP => dGDP. dGDP + Thioredoxin disulfide + H2O <=> GDP + Thioredoxin (R02019, EC 1.17.4.1). Catalysed by ribonucleoside-diphosphate reductase alpha chain: Dtpsy_0422, Dtpsy_2942; ribonucleoside-diphosphate reductase beta chain: Dtpsy_2943.
(4) dGDP <=> dGTP. ATP + dGDP <=> ADP + dGTP (R01857, EC 2.7.4.6). Catalysed by nucleoside-diphosphate kinase: Dtpsy_1086.
(5) New starting compound: CDP => dCDP. dCDP + Thioredoxin disulfide + H2O <=> Thioredoxin + CDP (R02024, EC 1.17.4.1). Catalysed by ribonucleoside-diphosphate reductase alpha chain: Dtpsy_0422, Dtpsy_2942; ribonucleoside-diphosphate reductase beta chain: Dtpsy_2943.
(6) dCDP <=> dCTP. ATP + dCDP <=> ADP + dCTP (R02326, EC 2.7.4.6). Catalysed by nucleoside-diphosphate kinase: Dtpsy_1086.
(7) New starting compound: UDP <=> dUDP. dUDP + Thioredoxin disulfide + H2O <=> Thioredoxin + UDP (R02018, EC 1.17.4.1). Catalysed by ribonucleoside-diphosphate reductase alpha chain: Dtpsy_0422, Dtpsy_2942; ribonucleoside-diphosphate reductase beta chain: Dtpsy_2943.
(8) dUDP <=> dUTP. ATP + dUDP <=> ADP + dUTP (R02331, EC 2.7.4.6). Catalysed by nucleoside-diphosphate kinase: Dtpsy_1086.

Pyrimidine deoxyribonucleotide biosynthesis, UDP => dTTP (module M00938, complete in this genome)
(1) UDP <=> dUDP. Reaction R02018 (Dtpsy_0422, Dtpsy_2942, Dtpsy_2943), as in step 7 of module M00053.
(2) dUDP <=> dUTP. Reaction R02331 (Dtpsy_1086), as in step 8 of module M00053.
(3) dUTP => dUMP. dUTP + H2O <=> dUMP + Diphosphate (R02100, EC 3.6.1.23). Catalysed by dUTP diphosphatase: Dtpsy_0917.
(4) dUMP => dTMP. dUMP + 5,10-Methylenetetrahydrofolate <=> Dihydrofolate + dTMP (R02101, EC 2.1.1.45). Catalysed by thymidylate synthase: Dtpsy_1116.
(5) dTMP => dTDP. ATP + dTMP <=> ADP + dTDP (R02094, EC 2.7.4.9). Catalysed by dTMP kinase: Dtpsy_1987.
(6) dTDP <=> dTTP. ATP + dTDP <=> ADP + dTTP (R02093, EC 2.7.4.6). Catalysed by nucleoside-diphosphate kinase: Dtpsy_1086.

Guanine ribonucleotide biosynthesis, IMP => GDP,GTP (module M00050, complete in this genome)
(1) IMP => Xanthosine 5'-phosphate. IMP + NAD+ + H2O <=> Xanthosine 5'-phosphate + NADH + H+ (R01130, EC 1.1.1.205). Catalysed by IMP dehydrogenase: Dtpsy_1260.
(2) Xanthosine 5'-phosphate => GMP. ATP + Xanthosine 5'-phosphate + Ammonia <=> AMP + Diphosphate + GMP (R01230, EC 6.3.5.2). Catalysed by GMP synthase (glutamine-hydrolysing): Dtpsy_1261. Alternatively: ATP + Xanthosine 5'-phosphate + L-Glutamine + H2O <=> AMP + Diphosphate + GMP + L-Glutamate (R01231, EC 6.3.5.2). Catalysed by GMP synthase (glutamine-hydrolysing): Dtpsy_1261.
(3) GMP <=> GDP. ATP + GMP <=> ADP + GDP (R00332, EC 2.7.4.8). Catalysed by guanylate kinase: Dtpsy_0862.
(4) GDP <=> GTP. ATP + GDP <=> ADP + GTP (R00330, EC 2.7.4.6). Catalysed by nucleoside-diphosphate kinase: Dtpsy_1086.

Pyrimidine ribonucleotide biosynthesis, UMP => UDP/UTP,CDP/CTP (module M00052, complete in this genome)
(1) UMP <=> UDP. ATP + UMP <=> ADP + UDP (R00158, EC 2.7.4.22). Catalysed by uridylate kinase: Dtpsy_1225.
(2) UDP <=> UTP. ATP + UDP <=> ADP + UTP (R00156, EC 2.7.4.6). Catalysed by nucleoside-diphosphate kinase: Dtpsy_1086.
(3) UTP => CTP. ATP + UTP + Ammonia <=> ADP + Orthophosphate + CTP (R00571, EC 6.3.4.2). Catalysed by CTP synthase: Dtpsy_0915. Alternatively: ATP + UTP + L-Glutamine + H2O <=> ADP + Orthophosphate + CTP + L-Glutamate (R00573, EC 6.3.4.2). Catalysed by CTP synthase: Dtpsy_0915.
(4) CTP <=> CDP. ATP + CDP <=> ADP + CTP (R00570, EC 2.7.4.6). Catalysed by nucleoside-diphosphate kinase: Dtpsy_1086.

Adenine ribonucleotide degradation, AMP => Urate (module M00958, complete in this genome)
(1) AMP => IMP. Reaction R00181. No gene is listed for this step.
(2) IMP => Inosine. IMP + H2O <=> Inosine + Orthophosphate (R01126, EC 3.1.3.5). Catalysed by 5'-nucleotidase: Dtpsy_0641; 5'/3'-nucleotidase: Dtpsy_1080; 5'-nucleotidase / UDP-sugar diphosphatase: Dtpsy_0670.
(3) From the substrate of step 1: AMP => Adenosine. AMP + H2O <=> Adenosine + Orthophosphate (R00183, EC 3.1.3.5). Catalysed by 5'-nucleotidase: Dtpsy_0641; 5'/3'-nucleotidase: Dtpsy_1080; 5'-nucleotidase / UDP-sugar diphosphatase: Dtpsy_0670.
(4) Adenosine => Inosine. Adenosine + H2O <=> Inosine + Ammonia (R01560, EC 3.5.4.4). Catalysed by purine-nucleoside/S-methyl-5'-thioadenosine phosphorylase / adenosine deaminase: Dtpsy_1679.
(5) Inosine <=> Hypoxanthine. Inosine + Orthophosphate <=> Hypoxanthine + alpha-D-Ribose 1-phosphate (R01863, EC 2.4.2.1). Catalysed by purine-nucleoside/S-methyl-5'-thioadenosine phosphorylase / adenosine deaminase: Dtpsy_1679; purine/pyrimidine-nucleoside phosphorylase: Dtpsy_2232.
(6) Hypoxanthine => Xanthine. Hypoxanthine + NAD+ + H2O <=> Xanthine + NADH + H+ (R01768, EC 1.17.1.4). Catalysed by xanthine dehydrogenase small subunit: Dtpsy_2448; xanthine dehydrogenase large subunit: Dtpsy_2449.
(7) Xanthine => Urate. Xanthine + NAD+ + H2O <=> Urate + NADH + H+ (R02103, EC 1.17.1.4). Catalysed by xanthine dehydrogenase small subunit: Dtpsy_2448; xanthine dehydrogenase large subunit: Dtpsy_2449.

Adenine ribonucleotide biosynthesis, IMP => ADP,ATP (module M00049, complete in this genome)
(1) IMP => N6-(1,2-Dicarboxyethyl)-AMP. GTP + IMP + L-Aspartate <=> GDP + Orthophosphate + N6-(1,2-Dicarboxyethyl)-AMP (R01135, EC 6.3.4.4). Catalysed by adenylosuccinate synthase: Dtpsy_1101.
(2) N6-(1,2-Dicarboxyethyl)-AMP => AMP. N6-(1,2-Dicarboxyethyl)-AMP <=> Fumarate + AMP (R01083, EC 4.3.2.2). Catalysed by adenylosuccinate lyase: Dtpsy_3376.
(3) AMP <=> ADP. ATP + AMP <=> 2 ADP (R00127, EC 2.7.4.3). Catalysed by adenylate kinase: Dtpsy_1551.
(4) ADP <=> ATP. ATP + NDP <=> ADP + Nucleoside triphosphate (R00331, EC 2.7.4.6). Catalysed by nucleoside-diphosphate kinase: Dtpsy_1086.

Guanine ribonucleotide degradation, GMP => Urate (module M00959, complete in this genome)
(1) GMP => Guanosine. GMP + H2O <=> Guanosine + Orthophosphate (R01227, EC 3.1.3.5). Catalysed by 5'-nucleotidase: Dtpsy_0641; 5'/3'-nucleotidase: Dtpsy_1080; 5'-nucleotidase / UDP-sugar diphosphatase: Dtpsy_0670.
(2) Guanosine <=> Guanine. Guanosine + Orthophosphate <=> Guanine + alpha-D-Ribose 1-phosphate (R02147, EC 2.4.2.1). Catalysed by purine-nucleoside/S-methyl-5'-thioadenosine phosphorylase / adenosine deaminase: Dtpsy_1679; purine/pyrimidine-nucleoside phosphorylase: Dtpsy_2232.
(3) Guanine => Xanthine. Guanine + H2O <=> Xanthine + Ammonia (R01676, EC 3.5.4.3). Catalysed by guanine deaminase: Dtpsy_1049.
(4) Xanthine => Urate. Reaction R02103 (Dtpsy_2448, Dtpsy_2449), as in step 7 of module M00958.

Further reactions
  AMP => Adenine. AMP + H2O <=> Adenine + D-Ribose 5-phosphate (R00182, EC 3.2.2.4). Catalysed by AMP nucleosidase: Dtpsy_0485.
  Adenine <=> AMP. AMP + Diphosphate <=> Adenine + 5-Phospho-alpha-D-ribose 1-diphosphate (R00190, EC 2.4.2.7). Catalysed by adenine phosphoribosyltransferase: Dtpsy_3492.
  Adenine => Hypoxanthine. Adenine + H2O <=> Hypoxanthine + Ammonia (R01244, EC 3.5.4.2). Catalysed by adenine deaminase: Dtpsy_2442.
  GMP => IMP. IMP + Ammonia + NADP+ <=> GMP + NADPH + H+ (R01134, EC 1.7.1.7). Catalysed by GMP reductase: Dtpsy_2679.
  dGTP => Deoxyguanosine. dGTP + H2O <=> Deoxyguanosine + Triphosphate (R01856, EC 3.1.5.1). Catalysed by dGTPase: Dtpsy_0705.
  dGMP => Deoxyguanosine. dGMP + H2O <=> Deoxyguanosine + Orthophosphate (R01968, EC 3.1.3.5). Catalysed by 5'-nucleotidase: Dtpsy_0641; 5'/3'-nucleotidase: Dtpsy_1080; 5'-nucleotidase / UDP-sugar diphosphatase: Dtpsy_0670.
  dGMP <=> dGDP. ATP + dGMP <=> ADP + dGDP (R02090, EC 2.7.4.8). Catalysed by guanylate kinase: Dtpsy_0862.
  Uracil => UMP. UMP + Diphosphate <=> Uracil + 5-Phospho-alpha-D-ribose 1-diphosphate (R00966, EC 2.4.2.9). Catalysed by uracil phosphoribosyltransferase: Dtpsy_1697; pyrimidine operon attenuation protein / uracil phosphoribosyltransferase: Dtpsy_2894.
  UMP => Uridine. UMP + H2O <=> Uridine + Orthophosphate (R00963, EC 3.1.3.5). Catalysed by 5'-nucleotidase: Dtpsy_0641; 5'/3'-nucleotidase: Dtpsy_1080; 5'-nucleotidase / UDP-sugar diphosphatase: Dtpsy_0670.
  Uridine <=> Uracil. Uridine + Orthophosphate <=> Uracil + alpha-D-Ribose 1-phosphate (R01876, EC 2.4.2.2). Catalysed by purine/pyrimidine-nucleoside phosphorylase: Dtpsy_2232.
  CMP => Cytidine. CMP + H2O <=> Cytidine + Orthophosphate (R00511, EC 3.1.3.5). Catalysed by 5'-nucleotidase: Dtpsy_0641; 5'/3'-nucleotidase: Dtpsy_1080; 5'-nucleotidase / UDP-sugar diphosphatase: Dtpsy_0670.
  Cytidine <=> Cytosine. Cytidine + Orthophosphate <=> Cytosine + alpha-D-Ribose 1-phosphate (R02296, EC 2.4.2.2). Catalysed by purine/pyrimidine-nucleoside phosphorylase: Dtpsy_2232.
  dUMP => dUDP. ATP + dUMP <=> ADP + dUDP (R02098, EC 2.7.4.9). Catalysed by dTMP kinase: Dtpsy_1987.
  dUMP => Deoxyuridine. dUMP + H2O <=> Deoxyuridine + Orthophosphate (R02102, EC 3.1.3.5). Catalysed by 5'-nucleotidase: Dtpsy_0641; 5'/3'-nucleotidase: Dtpsy_1080; 5'-nucleotidase / UDP-sugar diphosphatase: Dtpsy_0670.
  dCMP => Deoxycytidine. dCMP + H2O <=> Deoxycytidine + Orthophosphate (R01664, EC 3.1.3.5). Catalysed by 5'-nucleotidase: Dtpsy_0641; 5'/3'-nucleotidase: Dtpsy_1080; 5'-nucleotidase / UDP-sugar diphosphatase: Dtpsy_0670.
  dCTP => dUTP. dCTP + H2O <=> dUTP + Ammonia (R02325, EC 3.5.4.13). Catalysed by dCTP deaminase: Dtpsy_1050.
  dTMP => Thymidine. dTMP + H2O <=> Thymidine + Orthophosphate (R01569, EC 3.1.3.5). Catalysed by 5'-nucleotidase: Dtpsy_0641; 5'/3'-nucleotidase: Dtpsy_1080; 5'-nucleotidase / UDP-sugar diphosphatase: Dtpsy_0670.
  Thymidine <=> Thymine. Thymidine + Orthophosphate <=> Thymine + 2-Deoxy-D-ribose 1-phosphate (R01570, EC 2.4.2.2). Catalysed by purine/pyrimidine-nucleoside phosphorylase: Dtpsy_2232.
  dTTP => dTMP. dTTP + H2O <=> dTMP + Diphosphate (R11323, EC 3.6.1.-). Catalysed by nucleoside triphosphate pyrophosphatase: Dtpsy_1708.
  Adenosine <=> AMP. ATP + Adenosine <=> ADP + AMP (R00185, EC 2.7.1.20). Catalysed by adenosine kinase: Dtpsy_2945.
  Adenosine <=> Adenine. Adenosine + Orthophosphate <=> Adenine + alpha-D-Ribose 1-phosphate (R01561, EC 2.4.2.1). Catalysed by purine-nucleoside/S-methyl-5'-thioadenosine phosphorylase / adenosine deaminase: Dtpsy_1679; purine/pyrimidine-nucleoside phosphorylase: Dtpsy_2232.
  Xanthosine 5'-phosphate => Xanthosine. Xanthosine 5'-phosphate + H2O <=> Xanthosine + Orthophosphate (R02719, EC 3.1.3.5). Catalysed by 5'-nucleotidase: Dtpsy_0641; 5'/3'-nucleotidase: Dtpsy_1080; 5'-nucleotidase / UDP-sugar diphosphatase: Dtpsy_0670.
  Xanthosine <=> Xanthine. Xanthosine + Orthophosphate <=> Xanthine + alpha-D-Ribose 1-phosphate (R02297, EC 2.4.2.1). Catalysed by purine/pyrimidine-nucleoside phosphorylase: Dtpsy_2232.
  ATP => dATP. ATP + Formate <=> dATP + CO2 + H2O (R11634, EC 1.1.98.6). Catalysed by ribonucleoside-triphosphate reductase (formate): Dtpsy_0106.
  GTP => dGTP. GTP + Formate <=> dGTP + CO2 + H2O (R11633, EC 1.1.98.6). Catalysed by ribonucleoside-triphosphate reductase (formate): Dtpsy_0106.
  UTP => UMP. UTP + H2O <=> UMP + Diphosphate (R00662, EC 3.6.1.-). Catalysed by nucleoside triphosphate pyrophosphatase: Dtpsy_1708; UTP pyrophosphatase: Dtpsy_2355.
  UTP => dUTP. UTP + Formate <=> dUTP + CO2 + H2O (R11635, EC 1.1.98.6). Catalysed by ribonucleoside-triphosphate reductase (formate): Dtpsy_0106.
  CTP => CMP. CTP + H2O <=> CMP + Diphosphate (R00515, EC 3.6.1.-). Catalysed by nucleoside triphosphate pyrophosphatase: Dtpsy_1708.
  CTP => dCTP. CTP + Formate <=> dCTP + CO2 + H2O (R11636, EC 1.1.98.6). Catalysed by ribonucleoside-triphosphate reductase (formate): Dtpsy_0106.
  XTP => Xanthosine 5'-phosphate. XTP + H2O <=> Xanthosine 5'-phosphate + Diphosphate (R02720, EC 3.6.1.66). Catalysed by XTP/dITP diphosphohydrolase: Dtpsy_0857.
  dIDP <=> dITP. ATP + dIDP <=> ADP + dITP (R03530, EC 2.7.4.6). Catalysed by nucleoside-diphosphate kinase: Dtpsy_1086.
  dITP => 2'-Deoxyinosine 5'-phosphate. dITP + H2O <=> 2'-Deoxyinosine 5'-phosphate + Diphosphate (R03531, EC 3.6.1.66). Catalysed by XTP/dITP diphosphohydrolase: Dtpsy_0857.
  2'-Deoxyinosine 5'-phosphate => Deoxyinosine. 2'-Deoxyinosine 5'-phosphate + H2O <=> Deoxyinosine + Orthophosphate (R12958, EC 3.1.3.5). Catalysed by 5'-nucleotidase: Dtpsy_0641; 5'/3'-nucleotidase: Dtpsy_1080; 5'-nucleotidase / UDP-sugar diphosphatase: Dtpsy_0670.
  IDP <=> ITP. ATP + IDP <=> ADP + ITP (R00722, EC 2.7.4.6). Catalysed by nucleoside-diphosphate kinase: Dtpsy_1086.
  dAMP <=> dADP. ATP + dAMP <=> ADP + dADP (R01547, EC 2.7.4.3). Catalysed by adenylate kinase: Dtpsy_1551.
  dAMP => Deoxyadenosine. dAMP + H2O <=> Deoxyadenosine + Orthophosphate (R02088, EC 3.1.3.5). Catalysed by 5'-nucleotidase: Dtpsy_0641; 5'/3'-nucleotidase: Dtpsy_1080; 5'-nucleotidase / UDP-sugar diphosphatase: Dtpsy_0670.

Modules complete in this genome
  Adenine ribonucleotide biosynthesis, IMP => ADP,ATP (M00049)
  Guanine ribonucleotide biosynthesis, IMP => GDP,GTP (M00050)
  Pyrimidine ribonucleotide biosynthesis, UMP => UDP/UTP,CDP/CTP (M00052)
  Deoxyribonucleotide biosynthesis, ADP/GDP/CDP/UDP => dATP/dGTP/dCTP/dUTP (M00053)
  Pyrimidine deoxyribonucleotide biosynthesis, UDP => dTTP (M00938)
  Guanine ribonucleotide degradation, GMP => Urate (M00959)
  Adenine ribonucleotide degradation, AMP => Urate (M00958)
